Thiamine metabolism in Listeria monocytogenes SLCC2479
Subsystem of Path2Models BMID000000142159, a genome-scale metabolic model of Listeria monocytogenes SLCC2479. It holds 11 reactions and 11 genes.
The model assigns no subsystems; reactions are grouped by the KEGG pathway of their KEGG reaction, so a group may be only a fragment of its pathway. Arrows are two-way because the pipeline did not curate directions.

1. ATP:thiamine-diphosphate phosphotransferase (MNXR55955_i), EC 2.7.4.15, 2.7.6.2
   Thiamin triphosphate + ADP <=> ATP + Thiamine diphosphate  (intracellular)
   Genes: LMOSLCC2479_1881

2. ATP:thiamine diphosphotransferase (MNXR59170_i), EC 2.7.6.2
   H(+) + AMP + Thiamine diphosphate <=> ATP + Thiamine  (intracellular)
   Genes: LMOSLCC2479_1881

3. Thiamin hydrolase (MNXR59331_i), EC 3.5.99.2
   H2O + Thiamine <=> H(+) + 4-amino-5-hydroxymethyl-2-methylpyrimidine + 5-(2-hydroxyethyl)-4-methylthiazole  (intracellular)
   Genes: LMOSLCC2479_0316

4. ATP:4-amino-5-hydroxymethyl-2-methylpyrimidine 5-phosphotransferase (MNXR2985_i), EC 2.7.1.49
   H(+) + ADP + 4-amino-2-methyl-5-phosphonatomethylpyrimidine(2-) <=> ATP + 4-amino-5-hydroxymethyl-2-methylpyrimidine  (intracellular)
   Genes: LMOSLCC2479_0318

5. ATP:4-methyl-5-(2-hydroxyethyl)-thiazole 2-phosphotransferase (MNXR2946_i), EC 2.7.1.50
   H(+) + ADP + 4-methyl-5-(2-phosphonatooxyethyl)thiazole(2-) <=> ATP + 5-(2-hydroxyethyl)-4-methylthiazole  (intracellular)
   Genes: LMOSLCC2479_0317

6. Thiamin-triphosphate phosphohydrolase (MNXR55944_i), EC 3.6.1.28
   Thiamin triphosphate + H2O <=> H(+) + Thiamine diphosphate + phosphate  (intracellular)
   Genes: LMOSLCC2479_1881

7. L-cysteine:[ThiI] sulfurtransferase (MNXR48815_i), EC 2.8.1.7
   L-cysteine zwitterion + [Enzyme]-cysteine <=> L-alanine zwitterion + [Enzyme]-S-sulfanylcysteine  (intracellular)
   Genes: LMOSLCC2479_1574 or LMOSLCC2479_1656 or LMOSLCC2479_2086 or LMOSLCC2479_2475

8. R07461 (MNXR17315_i)
   [Enzyme]-S-sulfanylcysteine + C15813 <=> C15814  (intracellular)
   Genes: LMOSLCC2479_1655

9. ATP:4-amino-2-methyl-5-phosphomethylpyrimidine phosphotransferase (MNXR55840_i), EC 2.7.4.7
   2-Methyl-4-amino-5-hydroxymethylpyrimidine diphosphate + ADP <=> ATP + 4-amino-2-methyl-5-phosphonatomethylpyrimidine(2-)  (intracellular)
   Genes: LMOSLCC2479_0318

10. 2-methyl-4-amino-5-hydroxymethylpyrimidine-diphosphate:4-methyl-5-(2-phosphoethyl)-thiazole 2-methyl-4-aminopyridine-5-methenyltransferase (MNXR55960_i), EC 2.5.1.3
   H(+) + 2-Methyl-4-amino-5-hydroxymethylpyrimidine diphosphate + 4-methyl-5-(2-phosphonatooxyethyl)thiazole(2-) <=> diphosphate(3-) + thiamine(1+) monophosphate(2-)  (intracellular)
   Genes: LMOSLCC2479_0319

11. 1-Deoxy-D-xylulose-5-phosphate pyruvate-lyase (carboxylating) (MNXR1819_i), EC 2.2.1.7
   H(+) + pyruvate + D-glyceraldehyde 3-phosphate <=> CO(2) + 1-deoxy-D-xylulose 5-phosphate(2-)  (intracellular)
   Genes: LMOSLCC2479_1425